AGORA 1.03 Parvimonas micra ATCC 33270: Nucleotide interconversion
Organism: Parvimonas micra ATCC 33270
58 reactions and 22 genes.

1. 2,3-Cyclic UMP 3-nucleotidohydrolase
   2,3-cyclic UMP(1-) + Water => 3-UMP(2-) + proton  (cytosol)
   Genes: 411465.1.peg.1138

2. 2,3-Cyclic CMP 3-nucleotidohydrolase
   2,3-Cyclic CMP + Water => 3-cmp + proton  (cytosol)
   Genes: 411465.1.peg.1138

3. 2,3-Cyclic AMP 3-nucleotidohydrolase
   2,3-Cyclic AMP + Water => 3-AMP(2-) + proton  (cytosol)
   Genes: 411465.1.peg.1138

4. 2,3-Cyclic GMP 3-nucleotidohydrolase
   2,3-Cyclic GMP + Water => 3-GMP + proton  (cytosol)
   Genes: 411465.1.peg.1138

5. Adenylate Kinase, EC 2.7.4.3
   AMP + ATP <=> 2 ADP  (cytosol)
   Genes: 411465.10.peg.1505

6. adenylate kinase (Inorganic triphosphate), EC 2.7.4.3
   AMP + triphosphate(5-) <=> ADP + Diphosphate  (cytosol)
   Genes: 411465.1.peg.1505

7. Adentylate Kinase (GTP), EC 2.7.4.10, 2.7.4.4
   AMP + GTP <=> ADP + GDP  (cytosol)
   Genes: 411465.10.peg.1505

8. Adenylate Cyclase, EC 4.6.1.1
   ATP => 3,5-cyclic AMP(1-) + Diphosphate  (cytosol)
   Genes: 411465.1.peg.1551

9. ADPribose Diphosphatase, EC 3.6.1.13
   ADPribose + Water => AMP + 2 proton + alpha-D-Ribose 5-phosphate  (cytosol)
   Genes: 411465.1.peg.1000

10. Adenylosuccinate Synthase, EC 6.3.4.4
   L-aspartate(1-) + GTP + IMP => N6-(1,2-Dicarboxyethyl)-AMP + GDP + 2 proton + hydrogenphosphate  (cytosol)
   Genes: 411465.10.peg.1569

11. 3, 5-Bisphosphate Nucleotidase, EC 3.1.3.7, 3.1.3.97
   Water + adenosine 3,5-bismonophosphate(4-) => AMP + hydrogenphosphate  (cytosol)

12. ATPcytidine 5-Phosphotransferase, EC 2.7.1.213, 2.7.1.48
   ATP + Cytidine => ADP + CMP + proton  (cytosol)
   Genes: 411465.1.peg.83

13. cytidine kinase (GTP), EC 2.7.1.213, 2.7.1.48
   Cytidine + GTP => CMP + GDP + proton  (cytosol)
   Genes: 411465.1.peg.83

14. Cytidylate Kinase (CMP), EC 2.7.4.14, 2.7.4.25
   ATP + CMP <=> ADP + CDP  (cytosol)
   Genes: 411465.1.peg.1217

15. adenylate kinase (CTP)
   AMP + CTP <=> ADP + CDP  (cytosol)
   Genes: 411465.10.peg.1505

16. Nucleoside-Diphosphate Kinase (ATP:CDP), EC 2.7.4.6
   ATP + CDP <=> ADP + CTP  (cytosol)

17. ribonucleoside-triphosphate reductase (CTP), EC 1.17.4.2
   CTP + Reduced thioredoxin => dCTP + Water + Oxidized thioredoxin  (cytosol)
   Genes: 411465.1.peg.354

18. adenylate kinase (dCTP)
   AMP + dCTP <=> ADP + dCDP  (cytosol)
   Genes: 411465.10.peg.1505

19. Cytidylate Kinase (dCMP), EC 2.7.4.13, 2.7.4.14, 2.7.4.25
   ATP + dCMP <=> ADP + dCDP  (cytosol)
   Genes: 411465.1.peg.1217

20. Nucleoside-Diphosphate Kinase (ATP:dCDP), EC 2.7.4.6
   ATP + dCDP <=> ADP + dCTP  (cytosol)

21. Ribonucleoside-Diphosphate Reductase (CDP), EC 1.17.4.1
   CDP + Reduced thioredoxin => dCDP + Water + Oxidized thioredoxin  (cytosol)
   Genes: 411465.1.peg.1159 and 411465.1.peg.1160

22. Deoxyguanylate Kinase (dGMP:ATP), EC 2.7.4.12, 2.7.4.13, 2.7.4.8
   ATP + dGMP <=> ADP + dGDP  (cytosol)
   Genes: 411465.1.peg.936

23. adenylate kinase (dGTP)
   AMP + dGTP <=> ADP + dGDP  (cytosol)
   Genes: 411465.10.peg.1505

24. Nucleoside-Diphosphate Kinase (ATP:dGDP), EC 2.7.4.6
   ATP + dGDP <=> ADP + dGTP  (cytosol)

25. Deoxyuridine Kinase (ATP:Deoxyuridine), EC 2.7.1.145, 2.7.1.21
   ATP + Deoxyuridine => ADP + dUMP + proton  (cytosol)
   Genes: 411465.1.peg.1560

26. Thymidylate Synthase, EC 2.1.1.45
   dUMP + 5,10-Methylenetetrahydrofolate => 7,8-Dihydrofolate + dTMP  (cytosol)
   Genes: 411465.1.peg.427

27. DTMP Kinase, EC 2.7.4.12, 2.7.4.13, 2.7.4.9
   ATP + dTMP => ADP + dTDP  (cytosol)
   Genes: 411465.1.peg.376

28. adenylate kinase (dTTP)
   AMP + dTTP <=> ADP + dTDP  (cytosol)
   Genes: 411465.10.peg.1505

29. Nucleoside-Diphosphate Kinase (ATP:dTDP), EC 2.7.4.6
   ATP + dTDP <=> ADP + dTTP  (cytosol)

30. ATP:dUMP Phosphotransferase
   ATP + dUMP <=> ADP + dUDP  (cytosol)
   Genes: 411465.1.peg.1227

31. adenylate kinase (dUTP)
   AMP + dUTP <=> ADP + dUDP  (cytosol)
   Genes: 411465.10.peg.1505

32. Nucleoside-Diphosphate Kinase (ATP:dUDP), EC 2.7.4.6
   ATP + dUDP <=> ADP + dUTP  (cytosol)

33. Deoxyuridine Phosphorylase, EC 2.4.2.1, 2.4.2.2, 2.4.2.3
   Deoxyuridine + hydrogenphosphate <=> 2-Deoxy-D-ribose 1-phosphate + uracil  (cytosol)
   Genes: 411465.1.peg.971

34. IMP Dehydrogenase, EC 1.1.1.205
   Water + IMP + Nicotinamide adenine dinucleotide => proton + Nicotinamide adenine dinucleotide - reduced + Xanthosine 5-phosphate  (cytosol)
   Genes: 411465.10.peg.278

35. GMP Synthase, EC 6.3.5.2
   ATP + L-glutamine + Water + Xanthosine 5-phosphate => AMP + L-glutamate(1-) + GMP + 2 proton + Diphosphate  (cytosol)
   Genes: 411465.10.peg.1299

36. Guanylate Kinase (GMP:ATP), EC 2.7.4.8
   ATP + GMP <=> ADP + GDP  (cytosol)
   Genes: 411465.1.peg.936

37. guanylate kinase (GMPdATP), EC 2.7.4.8
   dATP + GMP <=> dADP + GDP  (cytosol)
   Genes: 411465.1.peg.936

38. adenylate kinase (dATP)
   AMP + dATP <=> ADP + dADP  (cytosol)
   Genes: 411465.10.peg.1505

39. Nucleoside-Diphosphate Kinase (ATP:dADP), EC 2.7.4.6
   ATP + dADP <=> ADP + dATP  (cytosol)

40. ATP:AMP Phosphotransferase Ec:2.7.4.11
   ATP + dAMP(2-) <=> ADP + dADP  (cytosol)
   Genes: 411465.1.peg.1505

41. Nucleoside-Diphosphate Kinase (ATP:GDP), EC 2.7.4.6
   ATP + GDP <=> ADP + GTP  (cytosol)

42. Nucleoside-Diphosphate Kinase (ATP:UDP), EC 2.7.4.6
   ATP + UDP <=> ADP + UTP  (cytosol)

43. CTP Synthase (NH3), EC 6.3.4.2
   ATP + Ammonium + UTP => ADP + CTP + 2 proton + hydrogenphosphate  (cytosol)
   Genes: 411465.1.peg.1180

44. UTPcytidine 5-phosphotransferase
   Cytidine + UTP => CMP + proton + UDP  (cytosol)
   Genes: 411465.1.peg.83

45. ribonucleoside-triphosphate reductase (UTP), EC 1.17.4.2
   Reduced thioredoxin + UTP => dUTP + Water + Oxidized thioredoxin  (cytosol)
   Genes: 411465.1.peg.354

46. Uridine triphosphate:AMP phosphotransferase
   AMP + UTP <=> ADP + UDP  (cytosol)
   Genes: 411465.10.peg.1505

47. guanosine-3,5-bis(diphosphate) 3-diphosphatase, EC 3.1.7.2
   Water + Guanosine 3,5-bis(diphosphate) => GDP + Diphosphate  (cytosol)
   Genes: 411465.1.peg.453

48. Purine-Nucleoside Phosphorylase (Adenosine), EC 2.4.2.1
   Adenosine + hydrogenphosphate <=> Adenine + alpha-D-Ribose 1-phosphate  (cytosol)
   Genes: 411465.1.peg.971

49. Purine-Nucleoside Phosphorylase (Xanthosine), EC 2.4.2.-, 2.4.2.1
   hydrogenphosphate + xanthosine <=> alpha-D-Ribose 1-phosphate + Xanthine  (cytosol)
   Genes: 411465.1.peg.971

50. Ribonucleoside-Diphosphate Reductase (ADP), EC 1.17.4.1
   ADP + Reduced thioredoxin => dADP + Water + Oxidized thioredoxin  (cytosol)
   Genes: 411465.1.peg.1159 and 411465.1.peg.1160

51. Ribonucleoside-Diphosphate Reductase (GDP), EC 1.17.4.1
   GDP + Reduced thioredoxin => dGDP + Water + Oxidized thioredoxin  (cytosol)
   Genes: 411465.1.peg.1159 and 411465.1.peg.1160

52. Ribonucleoside-Diphosphate Reductase (UDP), EC 1.17.4.1
   Reduced thioredoxin + UDP => dUDP + Water + Oxidized thioredoxin  (cytosol)
   Genes: 411465.1.peg.1159 and 411465.1.peg.1160

53. ribonucleoside-triphosphate reductase (ATP), EC 1.17.4.2
   ATP + Reduced thioredoxin => dATP + Water + Oxidized thioredoxin  (cytosol)
   Genes: 411465.1.peg.354

54. ribonucleoside-triphosphate reductase (GTP), EC 1.17.4.2
   GTP + Reduced thioredoxin => dGTP + Water + Oxidized thioredoxin  (cytosol)
   Genes: 411465.1.peg.354

55. Thymidine Kinase (ATP:Thymidine), EC 2.7.1.145, 2.7.1.21
   ATP + Thymidine => ADP + dTMP + proton  (cytosol)
   Genes: 411465.1.peg.1560

56. UMP Kinase, EC 2.7.4.14, 2.7.4.22, 2.7.4.4
   ATP + UMP <=> ADP + UDP  (cytosol)
   Genes: 411465.10.peg.1227

57. ITPcytidine 5-phosphotransferase
   Cytidine + ITP(3-) => CMP + proton + IDP(3-)  (cytosol)
   Genes: 411465.1.peg.1217

58. Nucleoside-Diphosphate Kinase (ATP:IDP), EC 2.7.4.6
   ATP + IDP(3-) <=> ADP + ITP(3-)  (cytosol)